Cardiolipin Biosynthesis CL(i-14:0/20:0/i-20:0/a-25:0) (SMP0246312, PW248072)

Organism: Homo sapiens
Category: Metabolite Pathway / Metabolic

Description:
Cardiolipin (CL) is an important component of the inner mitochondrial membrane where it constitutes about 20% of the total lipid composition. It is essential for the optimal function of numerous enzymes that are involved in mitochondrial energy metabolism (Wikipedia). Cardiolipin biosynthesis occurs mainly in the mitochondria, but there also exists an alternative synthesis route for CDP-diacylglycerol that takes place in the endoplasmic reticulum. This second route may supplement this pathway. All membrane-localized enzymes are coloured dark green in the image. First, dihydroxyacetone phosphate (or glycerone phosphate) from glycolysis is used by the cytosolic enzyme glycerol-3-phosphate dehydrogenase [NAD(+)] to synthesize sn-glycerol 3-phosphate. Second, the mitochondrial outer membrane enzyme glycerol-3-phosphate acyltransferase esterifies an acyl-group to the sn-1 position of sn-glycerol 3-phosphate to form 1-acyl-sn-glycerol 3-phosphate (lysophosphatidic acid or LPA). Third, the enzyme 1-acyl-sn-glycerol-3-phosphate acyltransferase converts LPA into phosphatidic acid (PA or 1,2-diacyl-sn-glycerol 3-phosphate) by esterifying an acyl-group to the sn-2 position of the glycerol backbone. PA is then transferred to the inner mitochondrial membrane to continue cardiolipin synthesis. Fourth, magnesium-dependent phosphatidate cytidylyltransferase catalyzes the conversion of PA into CDP-diacylglycerol. Fifth, CDP-diacylglycerol--glycerol-3-phosphate 3-phosphatidyltransferase synthesizes phosphatidylglycerophosphate (PGP). Sixth, phosphatidylglycerophosphatase and protein-tyrosine phosphatase dephosphorylates PGP to form phosphatidylglycerol (PG). Last, cardiolipin synthase catalyzes the synthesis of cardiolipin by transferring a phosphatidyl group from a second CDP-diacylglycerol to PG. It requires a divalent metal cation cofactor.

Reactions among these elements:
1. Dihydroxyacetone phosphate + NADH => Glycerol 3-phosphate + NAD; catalyst: Glycerol-3-phosphate dehydrogenase [NAD(+)], cytoplasmic (GPD1)
2. Isotetradecanoyl-CoA + Glycerol 3-phosphate => Coenzyme A + LysoPA(i-14:0/0:0); catalyst: Glycerol-3-phosphate acyltransferase (GPAM)

Proteins:
Glycerol-3-phosphate dehydrogenase [NAD(+)], cytoplasmic (GPD1, P21695); 1-Acyl-sn-glycerol-3-phosphate acyltransferase epsilon (AGPAT5, Q9NUQ2); Phosphatidate cytidylyltransferase 2 (CDS2, O95674); CDP-diacylglycerol--glycerol-3-phosphate 3-phosphatidyltransferase, mitochondrial (PGS1, Q32NB8); Phosphatidylglycerophosphatase and protein-tyrosine phosphatase 1 (PTPMT1, Q8WUK0); Cardiolipin synthase (CRLS1, Q9UJA2); Glycerol-3-phosphate acyltransferase

Genes in the diagram:
GPAM

Metabolites:
CDP-DG(i-20:0/a-25:0); Coenzyme A; Cytidine monophosphate; Cytidine triphosphate; Dihydroxyacetone phosphate; Eicosanoyl-CoA; Glycerol 3-phosphate; Hydrogen Ion; Isotetradecanoyl-CoA; LysoPA(i-14:0/0:0); NAD; NADH; PG(16:0/16:0); Phosphate; Pyrophosphate; Water

References:
PMID 16678169, PMID 21173190, PMID 22409430, PMID 18238778, PMID 16460752, PMID 24549054, PMID 7772607, PMID 14702039, PMID 17974005